Transport of unknown mechanism in an organism or community that the file does not name
Subsystem of SRR9274826.asm1 (Gibbons-Lab/2021_microbiome_course_data), a genome-scale metabolic model of an organism or community that the file does not name. It holds 5 reactions.
The model file names no subsystems; reactions are grouped by the subsystem or pathway that their identifiers have in BiGG, VMH, KEGG or MetaCyc, so a group may be only a fragment of its pathway.

1. Acetamide transport, extracellular (ADtr)
   Acetamide [extracellular space] → Acetamide [cytosol]

2. Release of biotin across the basolatral membrane (BTNTe)
   Biotin [cytosol] ⇌ Biotin [extracellular space]

3. DHPt
   4,5-dihydroxy-2,3-pentanedione [cytosol] → 4,5-dihydroxy-2,3-pentanedione [extracellular space]

4. IBTOLt
   Isobutanol [cytosol] → Isobutanol [extracellular space]

5. Thiamine transprot (passive - red blood cell) (THMtrbc)
   Thiamin [extracellular space] ⇌ Thiamin [cytosol]